Galactose Metabolism (SMP0406276)

Organism: Eikenella corrodens ATCC 23834
Category: Metabolite Pathway / Metabolic
Propagated by homology from SMP0000841

Description:
Galactose can be synthesized through two pathways: melibiose degradation involving an alpha galactosidase and lactose degradation involving a beta galactosidase. Melibiose is first transported inside the cell through the melibiose:Li+/Na+/H+ symporter. Once inside the cell, melibiose is degraded through alpha galactosidase into an alpha-D-galactose and a beta-D-glucose. The beta-D-glucose is phosphorylated by a glucokinase to produce a beta-D-glucose-6-phosphate which can spontaneously be turned into a alpha D glucose 6 phosphate. This alpha D-glucose-6-phosphate is metabolized into a glucose -1-phosphate through a phosphoglucomutase-1. The glucose -1-phosphate is transformed into a uridine diphosphate glucose through UTP--glucose-1-phosphate uridylyltransferase. The product, uridine diphosphate glucose, can undergo a reversible reaction in which it can be turned into uridine diphosphategalactose through an UDP-glucose 4-epimerase. Galactose can also be produced by lactose degradation involving a lactose permease to uptake lactose from the environment and a beta-galactosidase to turn lactose into Beta-D-galactose. Beta-D-galactose can also be uptaken from the environment through a galactose proton symporter. Galactose is degraded through the following process: Beta-D-galactose is introduced into the cytoplasm through a galactose proton symporter, or it can be synthesized from an alpha lactose that is introduced into the cytoplasm through a lactose permease. Alpha lactose interacts with water through a beta-galactosidase resulting in a beta-D-glucose and beta-D-galactose. Beta-D-galactose is isomerized into D-galactose. D-Galactose undergoes phosphorylation through a galactokinase, hence producing galactose 1 phosphate. On the other side of the pathway, a gluose-1-phosphate (product of the interaction of alpha-D-glucose 6-phosphate with a phosphoglucomutase resulting in a alpha-D-glucose-1-phosphate, an isomer of Glucose 1-phosphate, or an isomer of Beta-D-glucose 1-phosphate) interacts with UTP and a hydrogen ion in order to produce a uridine diphosphate glucose. This is followed by the interaction of galactose-1-phosphate with an established amount of uridine diphosphate glucose through a galactose-1-phosphate uridylyltransferase, which in turn output a glucose-1-phosphate and a uridine diphosphate galactose. The glucose -1-phosphate is transformed into a uridine diphosphate glucose through UTP--glucose-1-phosphate uridylyltransferase. The product, uridine diphosphate glucose, can undergo a reversible reaction in which it can be turned into uridine diphosphategalactose through an UDP-glucose 4-epimerase, and so the cycle can keep going as long as more lactose or galactose is imported into the cell